A KEGG organism pathway
Organism: Synechococcus sp. CC9605 (Prokaryotes > Bacteria > Cyanobacteriota > Synechococcus)
Genes are placed on KEGG's reference pathway by orthology. The organism may not use every step.

## Reactions
- Phosphatidate => CDP-diacylglycerol. CTP + Phosphatidate <=> Diphosphate + CDP-diacylglycerol (R01799, EC 2.7.7.41). Catalysed by phosphatidate cytidylyltransferase: Syncc9605_1623.
- 1,2-Diacyl-sn-glycerol => Phosphatidate. ATP + 1,2-Diacyl-sn-glycerol <=> ADP + Phosphatidate (R02240, EC 2.7.1.107). Catalysed by diacylglycerol kinase (ATP): Syncc9605_2445.
- 1-Acyl-sn-glycerol 3-phosphate => Phosphatidate. Phosphatidate + CoA <=> 1-Acyl-sn-glycerol 3-phosphate + Acyl-CoA (R02241, EC 2.3.1.51). Catalysed by 1-acyl-sn-glycerol-3-phosphate acyltransferase: Syncc9605_2388.
- sn-Glycerol 3-phosphate <=> Glycerone phosphate. sn-Glycerol 3-phosphate + FAD <=> Glycerone phosphate + FADH2 (R00848, EC 1.1.5.3). Catalysed by glycerol-3-phosphate dehydrogenase: Syncc9605_0499.
- sn-Glycerol 3-phosphate => 1-Acyl-sn-glycerol 3-phosphate. Acyl phosphate + sn-Glycerol 3-phosphate <=> 1-Acyl-sn-glycerol 3-phosphate + Orthophosphate (R12241, EC 2.3.1.275). Catalysed by acyl phosphate:glycerol-3-phosphate acyltransferase: Syncc9605_2099.
- CDP-diacylglycerol => Phosphatidylglycerophosphate. CDP-diacylglycerol + sn-Glycerol 3-phosphate <=> CMP + Phosphatidylglycerophosphate (R01801, EC 2.7.8.5). Catalysed by CDP-diacylglycerol---glycerol-3-phosphate 3-phosphatidyltransferase: Syncc9605_1878.

This pathway is Glycerophospholipid metabolism - Synechococcus sp. CC9605.
KEGG pathway syd00564
Class: Metabolism > Lipid metabolism
